SyntrophocurvumAlkaliphilum.mdl (vicru93/Community-scale-metabolic-modelling-in-AD): Transport, Mitochondrial
Organism: an organism or community that the file does not name
5 reactions and 5 genes.
The model file names no subsystems; reactions are grouped by the subsystem or pathway that their identifiers have in BiGG, VMH, KEGG or MetaCyc, so a group may be only a fragment of its pathway.

- L-Aspartate [extracellular space] + H+ [extracellular space] <-> L-Aspartate [cytosol] + H+ [cytosol]. Aspartate-H+ symport, encoded by REF_Candidatus_Syntrophocurvum_alkaliphilum_rast.CDS.1688.
- Fe2+ [cytosol] <-> Fe2+ [extracellular space]. iron (II) transport via diffusion (extracellular to periplasm), encoded by REF_Candidatus_Syntrophocurvum_alkaliphilum_rast.CDS.754_mRNA and REF_Candidatus_Syntrophocurvum_alkaliphilum_rast.CDS.754.
- L-Proline [cytosol] -> L-Proline [extracellular space]. L-proline transport via diffusion (extracellular to periplasm), encoded by REF_Candidatus_Syntrophocurvum_alkaliphilum_rast.CDS.2070_mRNA and REF_Candidatus_Syntrophocurvum_alkaliphilum_rast.CDS.2070.
- O2 [extracellular space] -> O2 [cytosol]. O2 transport via diffusion, no gene assigned.
- Acetaldehyde [cytosol] <-> Acetaldehyde [extracellular space]. acetaldehyde transport via diffusion (extracellular to periplasm), no gene assigned.